N-glycan degradation in Mus musculus
Subsystem of Astrocyte with PAP GSMM (SchroederLabWSU/ecMMU1868-TPS), a genome-scale metabolic model of Mus musculus. It holds 17 reactions and 11 genes.

1. Alpha-fucosidase, extracellular (FUCASEe)
   Water [extracellular] + 0.871426 prot_Q505Q3 [cytoplasm] + Pa6 [extracellular] => L-Fucose [extracellular] + De-Fuc Form Of Pa6 [extracellular]
   Genes: Fuca2
   MetaNetX MNXR99684

2. Alpha-fucosidase, lysosomal (FUCASEly)
   Water [lysosome] + 0.848782 prot_Q3TCW3 [cytoplasm] + Pa6 [lysosome] => L-Fucose [lysosome] + De-Fuc Form Of Pa6 [lysosome]
   Genes: Fuca1
   MetaNetX MNXR99684

3. Glycosylasparaginase, lysosomal (GASNASEly)
   Water [lysosome] + 0.173928 prot_A0A1B0GRE4 [cytoplasm] + De-Fuc Form Of Pa6 [lysosome] => Protein Asparagine [lysosome] + De-Fuc Form Of Pa6 (Wo Peptide Linkage) [lysosome]
   Genes: Aga
   MetaNetX MNXR100045

4. Endo-beta-N-acetylglucosaminidase, lysosomal (ENGASEly)
   Water [lysosome] + 0.915963 prot_standard [cytoplasm] + De-Fuc Form Of Pa6 (Wo Peptide Linkage) [lysosome] => N-Acetyl-D-Glucosamine [lysosome] + De-Fuc, Reducing GlcNac Removed Form Of Pa6 (w/o Peptide Linkage) [lysosome]
   MetaNetX MNXR97919

5. Sialidase, lysosomal (SIAASEly)
   2 Water [lysosome] + 0.00373726 prot_A2A5J8 [cytoplasm] + 0.00697039 prot_O35657 [cytoplasm] + 0.0114302 prot_Q3TAW7 [cytoplasm] + 0.00901535 prot_Q571E4 [cytoplasm] + De-Fuc, Reducing GlcNac Removed Form Of Pa6 (w/o Peptide Linkage) [lysosome] => 2 N-Acetylneuraminate [lysosome] + De-Fuc, Reducing GlcNac Removed, De-Sia Form Of Pa6 (W/O Peptide Linkage) [lysosome]
   Genes: Ctsa and Glb1 and Galns and Neu1
   MetaNetX MNXR104385

6. Beta-galactosidase, lysosomal (GALASE1ly_EXP_1)
   2 Water [lysosome] + De-Fuc, Reducing GlcNac Removed, De-Sia Form Of Pa6 (W/O Peptide Linkage) [lysosome] + 0.00373726 prot_A2A5J8 [cytoplasm] + 0.00697039 prot_O35657 [cytoplasm] + 0.0114302 prot_Q3TAW7 [cytoplasm] + 0.00901535 prot_Q571E4 [cytoplasm] => 2 D-Galactose [lysosome] + De-Fuc, Reducing GlcNac Removed, De-Sia, De-Gal Form Of Pa6 (W/O Peptide Linkage) [lysosome]
   Genes: Ctsa and Glb1 and Galns and Neu1
   MetaNetX MNXR99944

7. Beta-N-acetylhexosaminidase, lysosomal (AHEXASEly_EXP_1)
   2 Water [lysosome] + De-Fuc, Reducing GlcNac Removed, De-Sia, De-Gal Form Of Pa6 (W/O Peptide Linkage) [lysosome] + 6.32164 prot_Q3THQ0 [cytoplasm] => 2 N-Acetyl-D-Glucosamine [lysosome] + (Alpha-D-Mannosyl)2-Beta-D-Mannosyl-N-Acetylglucosamine [lysosome]
   Genes: Hexa
   MetaNetX MNXR95629

8. Alpha-mannosidase, lysosomal (A_MANASEly)
   2 Water [lysosome] + (Alpha-D-Mannosyl)2-Beta-D-Mannosyl-N-Acetylglucosamine [lysosome] + 0.109921 prot_Q3TB95 [cytoplasm] => 2 D-Mannose [lysosome] + Beta-1,4-Mannose-N-Acetylglucosamine [lysosome]
   Genes: Man2b1
   MetaNetX MNXR96148

9. Beta-mannosidase, lysosomal (B_MANNASEly)
   Water [lysosome] + Beta-1,4-Mannose-N-Acetylglucosamine [lysosome] + 0.130659 prot_A0A0R4J092 [cytoplasm] => N-Acetyl-D-Glucosamine [lysosome] + D-Mannose [lysosome]
   Genes: Manba
   MetaNetX MNXR96372

10. Beta-N-acetylhexosaminidase, lysosomal (AHEXASEly_EXP_2)
   2 Water [lysosome] + De-Fuc, Reducing GlcNac Removed, De-Sia, De-Gal Form Of Pa6 (W/O Peptide Linkage) [lysosome] + 6.38221 prot_Q3TXR9 [cytoplasm] => 2 N-Acetyl-D-Glucosamine [lysosome] + (Alpha-D-Mannosyl)2-Beta-D-Mannosyl-N-Acetylglucosamine [lysosome]
   Genes: Hexb
   MetaNetX MNXR95629

11. Beta-N-acetylhexosaminidase, lysosomal (AHEXASEly_EXP_3)
   2 Water [lysosome] + De-Fuc, Reducing GlcNac Removed, De-Sia, De-Gal Form Of Pa6 (W/O Peptide Linkage) [lysosome] + 6.32164 prot_Q3THQ0 [cytoplasm] + 6.38221 prot_Q3TXR9 [cytoplasm] => 2 N-Acetyl-D-Glucosamine [lysosome] + (Alpha-D-Mannosyl)2-Beta-D-Mannosyl-N-Acetylglucosamine [lysosome]
   Genes: Hexa and Hexb
   MetaNetX MNXR95629

12. Beta-galactosidase, lysosomal (GALASE1ly_EXP_2)
   2 Water [lysosome] + De-Fuc, Reducing GlcNac Removed, De-Sia Form Of Pa6 (W/O Peptide Linkage) [lysosome] + 0.00373726 prot_A2A5J8 [cytoplasm] + 0.0114302 prot_Q3TAW7 [cytoplasm] => 2 D-Galactose [lysosome] + De-Fuc, Reducing GlcNac Removed, De-Sia, De-Gal Form Of Pa6 (W/O Peptide Linkage) [lysosome]
   Genes: Ctsa and Glb1
   MetaNetX MNXR99944

13. Glycosylasparaginase, lysosomal (GASNASE2ly)
   Water [lysosome] + N-Acetyl-Beta-D-Glucosaminyl-1,2-Alpha-D-Mannosyl-1,3-(N-Acetyl-Beta-D-Glucosaminyl-1,2-Alpha-D-Mannosyl-1,6)-(N-Acetyl-Beta-D-Glucosaminyl-1,4)-Beta-D-Mannosyl-1,4-N-Acetyl-Beta-D-Glucosaminyl-R [lysosome] + 0.173928 prot_A0A1B0GRE4 [cytoplasm] => Protein Asparagine [lysosome] + N2M2Nmasn (W/O Peptide Linkage) [lysosome]
   Genes: Aga
   MetaNetX MNXR100043

14. Endo-beta-N-acetylglucosaminidase, lysosomal (ENGASE2ly)
   Water [lysosome] + N2M2Nmasn (W/O Peptide Linkage) [lysosome] + 0.915963 prot_standard [cytoplasm] => N-Acetyl-D-Glucosamine [lysosome] + Reducing GlcNac Removed Form Of N2M2Nmasn (W/O Peptide) [lysosome]
   MetaNetX MNXR97920

15. Beta-N-acetylhexosaminidase, lysosomal (AHEXASE2ly_EXP_1)
   3 Water [lysosome] + Reducing GlcNac Removed Form Of N2M2Nmasn (W/O Peptide) [lysosome] + 6.32164 prot_Q3THQ0 [cytoplasm] => 3 N-Acetyl-D-Glucosamine [lysosome] + (Alpha-D-Mannosyl)2-Beta-D-Mannosyl-N-Acetylglucosamine [lysosome]
   Genes: Hexa
   MetaNetX MNXR95627

16. Beta-N-acetylhexosaminidase, lysosomal (AHEXASE2ly_EXP_2)
   3 Water [lysosome] + Reducing GlcNac Removed Form Of N2M2Nmasn (W/O Peptide) [lysosome] + 6.38221 prot_Q3TXR9 [cytoplasm] => 3 N-Acetyl-D-Glucosamine [lysosome] + (Alpha-D-Mannosyl)2-Beta-D-Mannosyl-N-Acetylglucosamine [lysosome]
   Genes: Hexb
   MetaNetX MNXR95627

17. Beta-N-acetylhexosaminidase, lysosomal (AHEXASE2ly_EXP_3)
   3 Water [lysosome] + Reducing GlcNac Removed Form Of N2M2Nmasn (W/O Peptide) [lysosome] + 6.32164 prot_Q3THQ0 [cytoplasm] + 6.38221 prot_Q3TXR9 [cytoplasm] => 3 N-Acetyl-D-Glucosamine [lysosome] + (Alpha-D-Mannosyl)2-Beta-D-Mannosyl-N-Acetylglucosamine [lysosome]
   Genes: Hexa and Hexb
   MetaNetX MNXR95627